One subsystem of Rectum.out.p_ctg.gfa.seq.fa.len.circular.fa.143 (ParkinsonLab/ChickenGIT_modeling), a genome-scale metabolic model of an organism or community that the file does not name: 11 reactions and 2 genes.

reaction | equation | compartment | EC | gene rule | PMID
Adenosine:phosphate alpha-D-ribosyltransferase | Phosphate + Adenosine <=> Ribose 1-phosphate + Adenine | cytosol | 2.4.2.1 | Rectum_out_p_ctg_gfa_seq_fa_len_circular_1139362_1140063 | -
Deoxyadenosine:orthophosphate ribosyltransferase | Phosphate + Deoxyadenosine <=> Adenine + deoxyribose-1-phosphate | cytosol | 2.4.2.1 | Rectum_out_p_ctg_gfa_seq_fa_len_circular_1139362_1140063 | -
Deoxyguanosine:orthophosphate ribosyltransferase | Phosphate + Deoxyguanosine <=> deoxyribose-1-phosphate + Guanine | cytosol | 2.4.2.2, 2.4.2.4 | Rectum_out_p_ctg_gfa_seq_fa_len_circular_1139362_1140063 or Rectum_out_p_ctg_gfa_seq_fa_len_circular_237673_238911 | -
guanosine:phosphate alpha-D-ribosyltransferase | Phosphate + Guanosine <=> Ribose 1-phosphate + Guanine | cytosol | 2.4.2.1 | Rectum_out_p_ctg_gfa_seq_fa_len_circular_1139362_1140063 | -
inosine:phosphate alpha-D-ribosyltransferase | Phosphate + Inosine <=> Ribose 1-phosphate + HYXN | cytosol | 2.4.2.1 | Rectum_out_p_ctg_gfa_seq_fa_len_circular_1139362_1140063 | -
Deoxyinosine:orthophosphate ribosyltransferase | Phosphate + Deoxyinosine <=> deoxyribose-1-phosphate + HYXN | cytosol | 2.4.2.2, 2.4.2.4 | Rectum_out_p_ctg_gfa_seq_fa_len_circular_1139362_1140063 or Rectum_out_p_ctg_gfa_seq_fa_len_circular_237673_238911 | -
deoxyuridine:orthophosphate 2-deoxy-D-ribosyltransferase | Phosphate + Deoxyuridine <=> Uracil + deoxyribose-1-phosphate | cytosol | 2.4.2.2, 2.4.2.4 | Rectum_out_p_ctg_gfa_seq_fa_len_circular_1139362_1140063 or Rectum_out_p_ctg_gfa_seq_fa_len_circular_237673_238911 | -
purine-nucleoside:phosphate ribosyltransferase | Phosphate + Nebularine <=> Ribose 1-phosphate + Purine | cytosol | 2.4.2.1 | Rectum_out_p_ctg_gfa_seq_fa_len_circular_1139362_1140063 | -
N-Ribosylnicotinamide:orthophosphate ribosyltransferase | Phosphate + N-Ribosylnicotinamide => H+ + Ribose 1-phosphate + Nicotinamide | cytosol | 2.4.2.1 | Rectum_out_p_ctg_gfa_seq_fa_len_circular_1139362_1140063 | -
Nicotinate D-ribonucleoside:orthophosphate ribosyltransferase | Phosphate + Nicotinate D-ribonucleoside => H+ + Ribose 1-phosphate + Niacin | cytosol | 2.4.2.1 | Rectum_out_p_ctg_gfa_seq_fa_len_circular_1139362_1140063 | -
Xanthosine:orthophosphate ribosyltransferase | Phosphate + Xanthosine => Ribose 1-phosphate + XAN | cytosol | 2.4.2.1 | Rectum_out_p_ctg_gfa_seq_fa_len_circular_1139362_1140063 | -

Subsystem: adenosine nucleotides degradation II